# Cardiolipin Biosynthesis CL(i-12:0/17:0/18:2(9Z,11Z)/19:0) (SMP0665168)

Organism: Rattus norvegicus
Category: Metabolite Pathway / Metabolic
Propagated by homology from SMP0224659

## Summary
Cardiolipin (CL) is an important component of the inner mitochondrial membrane where it constitutes about 20% of the total lipid composition. It is essential for the optimal function of numerous enzymes that are involved in mitochondrial energy metabolism (Wikipedia). Cardiolipin biosynthesis occurs mainly in the mitochondria, but there also exists an alternative synthesis route for CDP-diacylglycerol that takes place in the endoplasmic reticulum. This second route may supplement this pathway. All membrane-localized enzymes are coloured dark green in the image. First, dihydroxyacetone phosphate (or glycerone phosphate) from glycolysis is used by the cytosolic enzyme glycerol-3-phosphate dehydrogenase [NAD(+)] to synthesize sn-glycerol 3-phosphate. Second, the mitochondrial outer membrane enzyme glycerol-3-phosphate acyltransferase esterifies an acyl-group to the sn-1 position of sn-glycerol 3-phosphate to form 1-acyl-sn-glycerol 3-phosphate (lysophosphatidic acid or LPA). Third, the enzyme 1-acyl-sn-glycerol-3-phosphate acyltransferase converts LPA into phosphatidic acid (PA or 1,2-diacyl-sn-glycerol 3-phosphate) by esterifying an acyl-group to the sn-2 position of the glycerol backbone. PA is then transferred to the inner mitochondrial membrane to continue cardiolipin synthesis. Fourth, magnesium-dependent phosphatidate cytidylyltransferase catalyzes the conversion of PA into CDP-diacylglycerol. Fifth, CDP-diacylglycerol--glycerol-3-phosphate 3-phosphatidyltransferase synthesizes phosphatidylglycerophosphate (PGP). Sixth, phosphatidylglycerophosphatase and protein-tyrosine phosphatase dephosphorylates PGP to form phosphatidylglycerol (PG). Last, cardiolipin synthase catalyzes the synthesis of cardiolipin by transferring a phosphatidyl group from a second CDP-diacylglycerol to PG. It requires a divalent metal cation cofactor.

## References
PMID 15057822, PMID 22673903, PMID 15489334, PMID 15632090